Lactobacillus helveticus strain Lh 12 (Tjmoutinho/Lactobacillus): Reactions with no subsystem (part 1 of 2)
Organism: Lactobacillus helveticus
271 reactions and 196 genes.

1. N-Acyl-L-aspartate amidohydrolase (rxn00390_c), EC 3.5.1.15
   H2O + N-Acyl-L-aspartate <-> L-Aspartate + Carboxylic acid  (cytosol)
   Genes: 1587__SBML_DOT!SBML_DOT__peg_._1697

2. aminopeptidase (rxn12637_c), EC 3.4.13.18
   H2O + gly-asp-L <-> Glycine + L-Aspartate  (cytosol)
   Genes: 1587__SBML_DOT!SBML_DOT__peg_._207 or 1587__SBML_DOT!SBML_DOT__peg_._931

3. Gly-Phe aminopeptidase (rxn12846_c), EC 3.4.11.2
   H2O + Gly-Phe <-> Glycine + L-Phenylalanine  (cytosol)
   Genes: 1587__SBML_DOT!SBML_DOT__peg_._207 or 1587__SBML_DOT!SBML_DOT__peg_._931

4. aminopeptidase (rxn12641_c), EC 3.4.13.18
   H2O + L-alanylglycine <-> Glycine + L-Alanine  (cytosol)
   Genes: 1587__SBML_DOT!SBML_DOT__peg_._207 or 1587__SBML_DOT!SBML_DOT__peg_._931

5. Gly-Try aminopeptidase (rxn12847_c), EC 3.4.11.2
   H2O + Gly-Tyr <-> Glycine + L-Tyrosine  (cytosol)
   Genes: 1587__SBML_DOT!SBML_DOT__peg_._207 or 1587__SBML_DOT!SBML_DOT__peg_._931

6. aminopeptidase (rxn12646_c), EC 3.4.13.18
   H2O + Gly-Gln <-> Glycine + L-Glutamine  (cytosol)
   Genes: 1587__SBML_DOT!SBML_DOT__peg_._207 or 1587__SBML_DOT!SBML_DOT__peg_._931

7. Gly-Cys aminopeptidase (rxn12844_c), EC 3.4.11.2
   H2O + Gly-Cys <-> Glycine + L-Cysteine  (cytosol)
   Genes: 1587__SBML_DOT!SBML_DOT__peg_._207 or 1587__SBML_DOT!SBML_DOT__peg_._931

8. methionyl aminopeptidase (rxn12634_c)
   H2O + gly-glu-L <-> L-Glutamate + Glycine  (cytosol)
   Genes: 1587__SBML_DOT!SBML_DOT__peg_._207 or 1587__SBML_DOT!SBML_DOT__peg_._931

9. 10-Formyltetrahydrofolate:L-glutamate ligase (ADP-forming) (rxn01210_c), EC 6.3.2.12, 6.3.2.17
   ATP + L-Glutamate + 10-Formyltetrahydrofolate -> ADP + Phosphate + H+ + 10-Formyl-THF-L-glutamate  (cytosol)
   Genes: (1587__SBML_DOT!SBML_DOT__peg_._2339 or 1587__SBML_DOT!SBML_DOT__peg_._241) and (1587__SBML_DOT!SBML_DOT__peg_._2339 or 1587__SBML_DOT!SBML_DOT__peg_._241)

10. methionyl aminopeptidase (rxn12640_c)
   H2O + ala-L-glu-L <-> L-Glutamate + L-Alanine  (cytosol)
   Genes: 1587__SBML_DOT!SBML_DOT__peg_._207 or 1587__SBML_DOT!SBML_DOT__peg_._931

11. 4-Hydroxy-L-glutamate:2-oxoglutarate aminotransferase (rxn02339_c), EC 2.6.1.23
   2-Oxoglutarate + 4-Hydroxy-L-glutamate <-> L-Glutamate + 4-Hydroxy-2-oxoglutarate  (cytosol)
   Genes: 1587__SBML_DOT!SBML_DOT__peg_._1666 or 1587__SBML_DOT!SBML_DOT__peg_._1667

12. ATP:L-glutamate 1-phosphotransferase (rxn00181_c), EC 2.7.2.13
   ATP + L-Glutamate + H+ <-> ADP + L-Glutamyl 1-phosphate  (cytosol)
   Genes: 1587__SBML_DOT!SBML_DOT__peg_._2387

13. GramPositiveBiomass auto biomass (bio1)
   41.2914 ATP + 0.00793966 NAD + 0.00793966 NADP + 0.00793966 CoA + 0.00793966 FAD + 0.00793966 Pyridoxal phosphate + 0.00793966 S-Adenosyl-L-methionine + 0.261005 L-Glutamate + 0.00793966 Heme + 0.00793966 Mn2+ + 0.409331 Glycine + 0.00793966 Zn2+ + 0.267561 L-Alanine + 0.0424026 GTP + 0.323695 L-Lysine + 0.148326 L-Aspartate + 0.00793966 GSH + 0.00793966 Sulfate + 0.193398 L-Arginine + 0.0261242 CTP + 0.261005 L-Glutamine + 0.216753 L-Serine + 0.00793966 TPP + 0.00793966 Cu2+ + 0.113498 L-Methionine + 0.0282247 UTP + 0.00793966 Ca2+ + 0.0544956 L-Tryptophan + 0.176189 L-Phenylalanine + 41.257 H+ + 0.11104 L-Tyrosine + 0.056954 L-Cysteine + 0.00793966 Tetrahydrofolate + 0.00793966 Cl- + 0.34746 L-Leucine + 0.0170508 dATP + 0.00793966 Putrescine + 0.0819482 L-Histidine + 0.161028 L-Proline + 0.148326 L-Asparagine + 0.00793966 Co2+ + 0.307716 L-Valine + 0.186842 L-Threonine + 0.00793966 Calomide + 0.00793966 10-Formyltetrahydrofolate + 0.00793966 K+ + 0.00793966 Riboflavin + 0.00982627 dGTP + 0.00793966 Mg + 0.00793966 Spermidine + 0.270429 L-Isoleucine + 0.00793966 5-Methyltetrahydrofolate + 0.00982627 dCTP + 0.0170508 TTP + 0.00793966 Siroheme + 0.00180606 Bactoprenyl diphosphate + 0.00793966 Fe2+ + 0.00793966 fe3 + 0.00180606 tcam + 0.00793966 ACP + 0.00793966 2-Demethylmenaquinone 8 + 0.00793966 Menaquinone 8 + 0.00858713 phosphatidylethanolamine dioctadecanoyl + 0.00858713 Phosphatidylglycerol dioctadecanoyl + 0.00793966 Ubiquinone-8 + 0.00180606 Peptidoglycan polymer (n subunits) + 0.00180606 glycerol teichoic acid (n=45), linked, unsubstituted + 0.00180606 glycerol teichoic acid (n=45), linked, D-ala substituted + 0.00180606 glycerol teichoic acid (n=45), linked, glucose substituted + 0.00858713 Diisoheptadecanoylphosphatidylethanolamine + 0.00858713 Dianteisoheptadecanoylphosphatidylethanolamine + 0.00858713 Diisoheptadecanoylphosphatidylglycerol + 0.00858713 Dianteisoheptadecanoylphosphatidylglycerol + 0.00180606 Stearoyllipoteichoic acid (n=24), linked, unsubstituted + 0.00180606 Isoheptadecanoyllipoteichoic acid (n=24), linked, unsubstituted + 0.00180606 Anteisoheptadecanoyllipoteichoic acid (n=24), linked, unsubstituted + 0.00180606 Stearoyllipoteichoic acid (n=24), linked, glucose substituted + 0.00180606 Isoheptadecanoyllipoteichoic acid (n=24), linked, glucose substituted + 0.00180606 Anteisoheptadecanoyllipoteichoic acid (n=24), linked, glucose substituted + 0.00180606 Stearoyllipoteichoic acid (n=24), linked, N-acetyl-D-glucosamine + 0.00180606 Isoheptadecanoyllipoteichoic acid (n=24), linked, N-acetyl-D-glucosamine + 0.00180606 Anteisoheptadecanoyllipoteichoic acid (n=24), linked, N-acetyl-D-glucosamine + 0.00180606 Stearoyllipoteichoic acid (n=24), linked, D-alanine substituted + 0.00180606 Isoheptadecanoyllipoteichoic acid (n=24), linked, D-alanine substituted + 0.00180606 Anteisoheptadecanoyllipoteichoic acid (n=24), linked, D-alanine substituted + 0.00858713 Stearoylcardiolipin (B. subtilis) + 0.00858713 Isoheptadecanoylcardiolipin (B. subtilis) + 0.00858713 Anteisoheptadecanoylcardiolipin (B. subtilis) + Protein biosynthesis + DNA replication + RNA transcription -> 45.354 H2O + 41.257 ADP + 41.2491 Phosphate + 0.1849 PPi + 0.00793966 Dimethylbenzimidazole + 0.00793966 Cobinamide + Biomass + 0.00793966 apo-ACP + 0.00722423 Peptidoglycan polymer (n-1 subunits)  (cytosol)

14. Peptidoglycan subunit synthesis (rxn10199_c)
   Undecaprenyl-diphospho-N-acetylmuramoyl--N-acetylglucosamine-L-ala-D-glu-meso-2-6-diaminopimeloyl-D-ala-D-ala + Peptidoglycan polymer (n-1 subunits) <-> Bactoprenyl diphosphate + Peptidoglycan polymer (n subunits)  (cytosol)
   Genes: 1587__SBML_DOT!SBML_DOT__peg_._1328 or 1587__SBML_DOT!SBML_DOT__peg_._2247

15. Teichoic acid (unsubstituted) export (rxn10194_c), EC 3.6.3.40
   Prenol-45n teichoic acid + Peptidoglycan polymer (n-1 subunits) -> H+ + Undecaprenylphosphate + glycerol teichoic acid (n=45), linked, unsubstituted  (cytosol)

16. Teichoic acid (D-alanine substituted) export (rxn10196_c), EC 3.6.3.40
   Prenol-45n teichoic acid-alanine substituted + Peptidoglycan polymer (n-1 subunits) -> H+ + Undecaprenylphosphate + glycerol teichoic acid (n=45), linked, D-ala substituted  (cytosol)

17. Teichoic acid (glucose substituted) export (rxn10195_c), EC 3.6.3.40
   Prenol-45n teichoic acid-glucose substituted + Peptidoglycan polymer (n-1 subunits) -> H+ + Undecaprenylphosphate + glycerol teichoic acid (n=45), linked, glucose substituted  (cytosol)

18. methionyl aminopeptidase (rxn12644_c)
   H2O + ala-L-Thr-L <-> L-Alanine + L-Threonine  (cytosol)
   Genes: 1587__SBML_DOT!SBML_DOT__peg_._207 or 1587__SBML_DOT!SBML_DOT__peg_._931

19. aminopeptidase (rxn12639_c), EC 3.4.13.18
   H2O + Ala-Gln <-> L-Alanine + L-Glutamine  (cytosol)
   Genes: 1587__SBML_DOT!SBML_DOT__peg_._207 or 1587__SBML_DOT!SBML_DOT__peg_._931

20. aminopeptidase (rxn12633_c), EC 3.4.13.18
   H2O + ala-L-asp-L <-> L-Alanine + L-Aspartate  (cytosol)
   Genes: 1587__SBML_DOT!SBML_DOT__peg_._207 or 1587__SBML_DOT!SBML_DOT__peg_._931

21. aminopeptidase (rxn12642_c), EC 3.4.13.18
   H2O + Ala-His <-> L-Alanine + L-Histidine  (cytosol)
   Genes: 1587__SBML_DOT!SBML_DOT__peg_._207 or 1587__SBML_DOT!SBML_DOT__peg_._931

22. methionyl aminopeptidase (rxn12636_c)
   H2O + H+ + met-L-ala-L <-> L-Alanine + L-Methionine  (cytosol)
   Genes: 1587__SBML_DOT!SBML_DOT__peg_._207 or 1587__SBML_DOT!SBML_DOT__peg_._931

23. aminopeptidase (rxn12635_c), EC 3.4.13.18
   H2O + Gly-Met <-> Glycine + L-Methionine  (cytosol)
   Genes: 1587__SBML_DOT!SBML_DOT__peg_._207 or 1587__SBML_DOT!SBML_DOT__peg_._931

24. Gly-Leu aminopeptidase (rxn12845_c), EC 3.4.11.2
   H2O + Gly-Leu <-> Glycine + L-Leucine  (cytosol)
   Genes: 1587__SBML_DOT!SBML_DOT__peg_._207 or 1587__SBML_DOT!SBML_DOT__peg_._931

25. Glycodeoxycholate amidohydrolase (rxn03094_c), EC 3.5.1.24
   H2O + Glycodeoxycholate <-> Glycine + Deoxycholate  (cytosol)
   Genes: 1587__SBML_DOT!SBML_DOT__peg_._142

26. methionyl aminopeptidase (rxn12645_c)
   H2O + gly-asn-L <-> Glycine + L-Asparagine  (cytosol)
   Genes: 1587__SBML_DOT!SBML_DOT__peg_._207 or 1587__SBML_DOT!SBML_DOT__peg_._931

27. Taurodeoxycholate amidohydrolase (rxn03095_c), EC 3.5.1.24
   H2O + Taurodeoxycholate <-> Taurine + Deoxycholate  (cytosol)
   Genes: 1587__SBML_DOT!SBML_DOT__peg_._142

28. thiazole phosphate synthesis (rxn09310_c)
   ATP + L-Tyrosine + L-Cysteine + 1-deoxy-D-xylulose5-phosphate -> H2O + CO2 + PPi + AMP + L-Alanine + 2 H+ + 4-Methyl-5--2-phosphoethyl-thiazole + 4-Hydroxy-benzylalcohol  (cytosol)
   Genes: 1587__SBML_DOT!SBML_DOT__peg_._2452

29. O-Acylcarnitine acylhydrolase (rxn06062_c), EC 3.1.1.28
   H2O + O-Acylcarnitine <-> Carboxylic acid + H+ + Carnitine  (cytosol)
   Genes: 1587__SBML_DOT!SBML_DOT__peg_._411

30. rxn07056 (rxn07056_c), EC 3.5.1.1, 3.5.1.12, 3.5.1.19
   H2O + Amide <-> NH3 + Carboxylic acid  (cytosol)
   Genes: 1587__SBML_DOT!SBML_DOT__peg_._939 or 1587__SBML_DOT!SBML_DOT__peg_._940

31. isohexadecanoyl-lipoteichoic acid synthesis (n=24), linked, unsubstituted (rxn10297_c), EC 2.7.8.12
   24 CDPglycerol + Diglucosyl-1,2 diisohexadecanoylglycerol <-> 24 CMP + 24 H+ + Isohexadecanoyllipoteichoic acid (n=24), linked, unsubstituted  (cytosol)
   Genes: 1587__SBML_DOT!SBML_DOT__peg_._138

32. isohexadecanoyl-lipoteichoic acid synthesis (n=24), unlinked, D-alanine substituted (rxn10324_c)
   24 ATP + 24 D-Alanine + Isohexadecanoyllipoteichoic acid (n=24), linked, unsubstituted -> 24 PPi + 24 AMP + 48 H+ + Isohexadecanoyllipoteichoic acid (n=24), linked, D-alanine substituted  (cytosol)
   Genes: 1587__SBML_DOT!SBML_DOT__peg_._1517

33. isohexadecanoyl-lipoteichoic acid synthesis (n=24), linked, glucose substituted (rxn10306_c), EC 2.4.1.52
   24 UDP-glucose + Isohexadecanoyllipoteichoic acid (n=24), linked, unsubstituted <-> 24 UDP + Isohexadecanoyllipoteichoic acid (n=24), linked, glucose substituted  (cytosol)
   Genes: 1587__SBML_DOT!SBML_DOT__peg_._173

34. (S,S)-Butane-2,3-diol:NAD+ oxidoreductase (rxn02632_c)
   NAD + (S,S)-2,3-Butanediol <-> NADH + H+ + (S)-Acetoin  (cytosol)
   Genes: 1587__SBML_DOT!SBML_DOT__peg_._478

35. [Acyl-carrier-protein] acetyltransferase (rxn05457_c)
   CoA + Myristoyl-ACP <-> Myristoyl-CoA + ACP  (cytosol)
   Genes: 1587__SBML_DOT!SBML_DOT__peg_._525

36. stearyl-ACP:[acyl-carrier-protein] transferase (rxn05459_c), EC 2.3.1.3
   CoA + H+ + Octodecanoyl-ACP <-> strcoa + ACP  (cytosol)
   Genes: 1587__SBML_DOT!SBML_DOT__peg_._525

37. 13-methyl-tetra-decanoyl-ACP:[acyl-carrier-protein] transferase (rxn05453_c), EC 2.3.1.0
   CoA + 2 H+ + 13-methyl-tetra-decanoyl-ACP <-> fa3coa + ACP  (cytosol)
   Genes: 1587__SBML_DOT!SBML_DOT__peg_._525

38. 2-methylbutanoyl-CoA:[acyl-carrier-protein] transferase (rxn05358_c), EC 2.3.1.0
   2-Methylbutyryl-CoA + ACP <-> CoA + H+ + 2-methylbutyryl-ACP  (cytosol)
   Genes: 1587__SBML_DOT!SBML_DOT__peg_._525

39. 4-methyl-3-oxo-hexanoyl-ACP:malonyl-[acyl-carrier-protein] C-acyltransferase (decarboxylating) (rxn05359_c), EC 2.3.1.0
   Malonyl-acyl-carrierprotein- + 2-methylbutyryl-ACP -> CO2 + ACP + 4-methyl-3-oxo-hexanoyl-ACP  (cytosol)
   Genes: 1587__SBML_DOT!SBML_DOT__peg_._523 and 1587__SBML_DOT!SBML_DOT__peg_._527

40. 2-methylpropionyl-CoA:[acyl-carrier-protein] transferase (rxn05408_c), EC 2.3.1.0
   Isobutyryl-CoA + ACP <-> CoA + H+ + isobutyryl-ACP  (cytosol)
   Genes: 1587__SBML_DOT!SBML_DOT__peg_._525

41. 2-methylpropionyl-ACP:malonyl-[acyl-carrier-protein] C-acyltransferase (decarboxylating) (rxn05409_c), EC 2.3.1.0
   Malonyl-acyl-carrierprotein- + isobutyryl-ACP -> CO2 + ACP + 4-methyl-3-oxo-pentanoyl-ACP  (cytosol)
   Genes: 1587__SBML_DOT!SBML_DOT__peg_._523 and 1587__SBML_DOT!SBML_DOT__peg_._527

42. 14-methyl-hexa-decanoyl-ACP:[acyl-carrier-protein] transferase (rxn05452_c), EC 2.3.1.0
   CoA + 2 H+ + 14-methyl-hexa-decanoyl-ACP <-> fa12coa + ACP  (cytosol)
   Genes: 1587__SBML_DOT!SBML_DOT__peg_._525

43. anteisoheptadecanoyl-glycerol-3-phosphate O-acyltransferase (rxn10206_c), EC 2.3.1.15
   Glycerol-3-phosphate + fa12coa -> CoA + 1-anteisoheptadecanoyl-sn-glycerol 3-phosphate  (cytosol)

44. anteisoheptadecanoyl-1-acylglycerol-3-phosphate O-acyltransferase (rxn10215_c), EC 2.3.1.51
   fa12coa + 1-anteisoheptadecanoyl-sn-glycerol 3-phosphate -> CoA + H+ + 1,2-dianteisoheptadecanoyl-sn-glycerol 3-phosphate  (cytosol)

45. anteisoheptadecanoyl-phosphatidate cytidylyltransferase (rxn10221_c), EC 2.7.7.41
   CTP + 1,2-dianteisoheptadecanoyl-sn-glycerol 3-phosphate <-> PPi + H+ + CDP-1,2-dianteisoheptadecanoylglycerol  (cytosol)
   Genes: 1587__SBML_DOT!SBML_DOT__peg_._1048

46. anteisoheptadecanoyl-CDPdiacylglycerol:sn-glycerol-3-phosphate 3-phosphatidyltransferase (rxn10260_c), EC 2.7.8.5
   Glycerol-3-phosphate + CDP-1,2-dianteisoheptadecanoylglycerol <-> CMP + Dianteisoheptadecanoylphosphatidylglycerophosphate  (cytosol)
   Genes: 1587__SBML_DOT!SBML_DOT__peg_._399

47. anteisoheptadecanoyl-Phosphatidylglycerophosphate phosphohydrolase (rxn10266_c), EC 3.1.3.27
   H2O + Dianteisoheptadecanoylphosphatidylglycerophosphate -> Phosphate + H+ + Dianteisoheptadecanoylphosphatidylglycerol  (cytosol)

48. anteisoheptadecanoyl-cardiolipin synthase (rxn10338_c)
   2 Dianteisoheptadecanoylphosphatidylglycerol -> Glycerol + Anteisoheptadecanoylcardiolipin (B. subtilis)  (cytosol)

49. Glycerophosphodiester phosphodiesterase (Glycerophosphoglycerol) (rxn08669_c), EC 3.1.4.46
   H2O + Glycerophosphoglycerol <-> H+ + Glycerol-3-phosphate + Glycerol  (cytosol)
   Genes: 1587__SBML_DOT!SBML_DOT__peg_._633 or 1587__SBML_DOT!SBML_DOT__peg_._763

50. isopentadecanoyl-CDPdiacylglycerol:sn-glycerol-3-phosphate 3-phosphatidyltransferase (rxn10262_c), EC 2.7.8.5
   Glycerol-3-phosphate + CDP-1,2-diisopentadecanoylglycerol <-> CMP + Diisopentadecanoylphosphatidylglycerophosphate  (cytosol)
   Genes: 1587__SBML_DOT!SBML_DOT__peg_._399

51. anteisopentadecanoyl-CDPdiacylglycerol:sn-glycerol-3-phosphate 3-phosphatidyltransferase (rxn10263_c), EC 2.7.8.5
   Glycerol-3-phosphate + CDP-1,2-dianteisopentadecanoylglycerol <-> CMP + Dianteisopentadecanoylphosphatidylglycerophosphate  (cytosol)
   Genes: 1587__SBML_DOT!SBML_DOT__peg_._399

52. Phosphatidylglycerol synthase (n-C16:0) (rxn09111_c), EC 2.7.8.5
   Glycerol-3-phosphate + CDP-1,2-dihexadecanoylglycerol <-> CMP + Phosphatidylglycerophosphate dihexadecanoyl  (cytosol)
   Genes: 1587__SBML_DOT!SBML_DOT__peg_._399

53. Phosphatidylglycerol synthase (n-C18:1) (rxn09114_c), EC 2.7.8.5
   Glycerol-3-phosphate + CDP-1,2-dioctadec-11-enoylglycerol <-> CMP + Phosphatidylglycerophosphate dioctadec-11-enoyl  (cytosol)
   Genes: 1587__SBML_DOT!SBML_DOT__peg_._399

54. isohexadecanoyl-CDPdiacylglycerol:sn-glycerol-3-phosphate 3-phosphatidyltransferase (rxn10264_c), EC 2.7.8.5
   Glycerol-3-phosphate + CDP-1,2-diisohexadecanoylglycerol <-> CMP + Diisohexadecanoylphosphatidylglycerophosphate  (cytosol)
   Genes: 1587__SBML_DOT!SBML_DOT__peg_._399

55. Phosphatidylglycerol synthase (n-C18:0) (rxn09113_c), EC 2.7.8.5
   Glycerol-3-phosphate + CDP-1,2-dioctadecanoylglycerol <-> CMP + Phosphatidylglycerophosphate dioctadecanoyl  (cytosol)
   Genes: 1587__SBML_DOT!SBML_DOT__peg_._399

56. Phosphatidylglycerol synthase (n-C14:1) (rxn09110_c), EC 2.7.8.5
   Glycerol-3-phosphate + CDP-1,2-ditetradec-7-enoylglycerol <-> CMP + Phosphatidylglycerophosphate ditetradec-7-enoyl  (cytosol)
   Genes: 1587__SBML_DOT!SBML_DOT__peg_._399

57. Phosphatidylglycerol synthase (n-C14:0) (rxn09109_c), EC 2.7.8.5
   Glycerol-3-phosphate + CDP-1,2-ditetradecanoylglycerol <-> CMP + Phosphatidylglycerophosphate ditetradecanoyl  (cytosol)
   Genes: 1587__SBML_DOT!SBML_DOT__peg_._399

58. isoheptadecanoyl-CDPdiacylglycerol:sn-glycerol-3-phosphate 3-phosphatidyltransferase (rxn10259_c), EC 2.7.8.5
   Glycerol-3-phosphate + CDP-1,2-diisoheptadecanoylglycerol <-> CMP + Diisoheptadecanoylphosphatidylglycerophosphate  (cytosol)
   Genes: 1587__SBML_DOT!SBML_DOT__peg_._399

59. isoheptadecanoyl-Phosphatidylglycerophosphate phosphohydrolase (rxn10265_c), EC 3.1.3.27
   H2O + Diisoheptadecanoylphosphatidylglycerophosphate -> Phosphate + H+ + Diisoheptadecanoylphosphatidylglycerol  (cytosol)

60. isoheptadecanoyl-cardiolipin synthase (rxn10337_c)
   2 Diisoheptadecanoylphosphatidylglycerol -> Glycerol + Isoheptadecanoylcardiolipin (B. subtilis)  (cytosol)

61. isotetradecanoyl-CDPdiacylglycerol:sn-glycerol-3-phosphate 3-phosphatidyltransferase (rxn10261_c), EC 2.7.8.5
   Glycerol-3-phosphate + CDP-1,2-diisotetradecanoylglycerol <-> CMP + Diisotetradecanoylphosphatidylglycerophosphate  (cytosol)
   Genes: 1587__SBML_DOT!SBML_DOT__peg_._399

62. Phosphatidylglycerol synthase (n-C12:0) (rxn09108_c), EC 2.7.8.5
   Glycerol-3-phosphate + CDP-1,2-didodecanoylglycerol <-> CMP + Phosphatidylglycerophosphate didodecanoyl  (cytosol)
   Genes: 1587__SBML_DOT!SBML_DOT__peg_._399

63. Phosphatidylglycerol synthase (n-C16:1) (rxn09112_c), EC 2.7.8.5
   Glycerol-3-phosphate + CDP-1,2-dihexadec-9-enoylglycerol <-> CMP + Phosphatidylglycerophosphate dihexadec-9-enoyl  (cytosol)
   Genes: 1587__SBML_DOT!SBML_DOT__peg_._399

64. isoheptadecanoyl-glycerol-3-phosphate O-acyltransferase (rxn10205_c), EC 2.3.1.15
   Glycerol-3-phosphate + fa11coa -> CoA + 1-isoheptadecanoyl-sn-glycerol 3-phosphate  (cytosol)

65. isoheptadecanoyl-1-acylglycerol-3-phosphate O-acyltransferase (rxn10214_c), EC 2.3.1.51
   fa11coa + 1-isoheptadecanoyl-sn-glycerol 3-phosphate -> CoA + H+ + 1,2-diisoheptadecanoyl-sn-glycerol 3-phosphate  (cytosol)

66. isoheptadecanoyl-phosphatidate cytidylyltransferase (rxn10220_c), EC 2.7.7.41
   CTP + 1,2-diisoheptadecanoyl-sn-glycerol 3-phosphate <-> PPi + H+ + CDP-1,2-diisoheptadecanoylglycerol  (cytosol)
   Genes: 1587__SBML_DOT!SBML_DOT__peg_._1048

67. isoheptadecanoyl-CDPdiacylglycerol-serine O-phosphatidyltransferase (rxn10226_c), EC 2.7.8.8
   L-Serine + CDP-1,2-diisoheptadecanoylglycerol -> CMP + 2 H+ + Diisoheptadecanoylphosphatidylserine  (cytosol)

68. isoheptadecanoyl-phosphatidylserine decarboxylase (rxn10232_c), EC 4.1.1.65
   2 H+ + Diisoheptadecanoylphosphatidylserine -> CO2 + Diisoheptadecanoylphosphatidylethanolamine  (cytosol)

69. isoheptadecanoyl-Diacylglycerol kinase (rxn10253_c), EC 2.7.1.107
   ADP + 1,2-diisoheptadecanoyl-sn-glycerol 3-phosphate -> ATP + 1,2-Diisoheptadecanoyl-sn-glycerol  (cytosol)

70. isoheptadecanoyl-UDP-glucosyltransferase (monoglucosyl) (rxn10283_c)
   UDP-glucose + 1,2-Diisoheptadecanoyl-sn-glycerol -> UDP + Monoglucosyl-1,2 diisoheptadecanoylglycerol  (cytosol)

71. isoheptadecanoyl-UDP-glucosyltransferase (diglucosyl) (rxn10274_c)
   UDP-glucose + Monoglucosyl-1,2 diisoheptadecanoylglycerol -> UDP + Diglucosyl-1,2 diisoheptadecanoylglycerol  (cytosol)

72. isoheptadecanoyl-lipoteichoic acid synthesis (n=24), linked, unsubstituted (rxn10292_c), EC 2.7.8.12
   24 CDPglycerol + Diglucosyl-1,2 diisoheptadecanoylglycerol <-> 24 CMP + 24 H+ + Isoheptadecanoyllipoteichoic acid (n=24), linked, unsubstituted  (cytosol)
   Genes: 1587__SBML_DOT!SBML_DOT__peg_._138

73. isoheptadecanoyl-lipoteichoic acid synthesis (n=24), linked, glucose substituted (rxn10301_c), EC 2.4.1.52
   24 UDP-glucose + Isoheptadecanoyllipoteichoic acid (n=24), linked, unsubstituted <-> 24 UDP + Isoheptadecanoyllipoteichoic acid (n=24), linked, glucose substituted  (cytosol)
   Genes: 1587__SBML_DOT!SBML_DOT__peg_._173

74. isoheptadecanoyl-lipoteichoic acid synthesis (n=24), unlinked, D-alanine substituted (rxn10319_c)
   24 ATP + 24 D-Alanine + Isoheptadecanoyllipoteichoic acid (n=24), linked, unsubstituted -> 24 PPi + 24 AMP + 48 H+ + Isoheptadecanoyllipoteichoic acid (n=24), linked, D-alanine substituted  (cytosol)
   Genes: 1587__SBML_DOT!SBML_DOT__peg_._1517

75. isoheptadecanoyl-lipoteichoic acid synthesis (n=24), linked, N-acetylglucosamine substituted (rxn10310_c), EC 2.7.8.-
   24 UDP-N-acetylglucosamine + Isoheptadecanoyllipoteichoic acid (n=24), linked, unsubstituted -> 24 UDP + Isoheptadecanoyllipoteichoic acid (n=24), linked, N-acetyl-D-glucosamine  (cytosol)

76. Lysophospholipase L2 (2-acylglycerophosphotidate, n-C18:0) (rxn08822_c), EC 3.1.1.5
   2 H+ + Glycerol-3-phosphate + ocdca -> H2O + 2-octadecanoyl-sn-glycerol 3-phosphate  (cytosol)

77. Phospholipase A1 (phosphatidate, n-C18:0) (periplasm) (rxn09128_c), EC 3.1.1.32
   H+ + ocdca + 2-octadecanoyl-sn-glycerol 3-phosphate -> H2O + 1,2-dioctadecanoyl-sn-glycerol 3-phosphate  (cytosol)

78. CDP-diacylglycerol synthetase (n-C18:0) (rxn08311_c), EC 2.7.7.41
   CTP + 1,2-dioctadecanoyl-sn-glycerol 3-phosphate <-> PPi + H+ + CDP-1,2-dioctadecanoylglycerol  (cytosol)
   Genes: 1587__SBML_DOT!SBML_DOT__peg_._1048

79. diacylglycerol kinase (n-C18:0) (rxn08299_c), EC 2.7.1.107
   ADP + 1,2-dioctadecanoyl-sn-glycerol 3-phosphate -> ATP + 1,2-Diacyl-sn-glycerol dioctadecanoyl  (cytosol)

80. stearoyl-UDP-glucosyltransferase (monoglucosyl) (rxn10282_c)
   UDP-glucose + 1,2-Diacyl-sn-glycerol dioctadecanoyl -> UDP + Monoglucosyl-1,2 distearoylglycerol  (cytosol)

81. stearoyl-UDP-glucosyltransferase (diglucosyl) (rxn10273_c)
   UDP-glucose + Monoglucosyl-1,2 distearoylglycerol -> UDP + Diglucosyl-1,2 distearoylglycerol  (cytosol)

82. stearoyl-lipoteichoic acid synthesis (n=24), linked, unsubstituted (rxn10291_c), EC 2.7.8.12
   24 CDPglycerol + Diglucosyl-1,2 distearoylglycerol <-> 24 CMP + 24 H+ + Stearoyllipoteichoic acid (n=24), linked, unsubstituted  (cytosol)
   Genes: 1587__SBML_DOT!SBML_DOT__peg_._138

83. stearoyl-lipoteichoic acid synthesis (n=24), linked, glucose substituted (rxn10300_c), EC 2.4.1.52
   24 UDP-glucose + Stearoyllipoteichoic acid (n=24), linked, unsubstituted <-> 24 UDP + Stearoyllipoteichoic acid (n=24), linked, glucose substituted  (cytosol)
   Genes: 1587__SBML_DOT!SBML_DOT__peg_._173

84. stearoyl-lipoteichoic acid synthesis (n=24), unlinked, D-alanine substituted (rxn10318_c)
   24 ATP + 24 D-Alanine + Stearoyllipoteichoic acid (n=24), linked, unsubstituted -> 24 PPi + 24 AMP + 48 H+ + Stearoyllipoteichoic acid (n=24), linked, D-alanine substituted  (cytosol)
   Genes: 1587__SBML_DOT!SBML_DOT__peg_._1517

85. stearoyl-lipoteichoic acid synthesis (n=24), linked, N-acetylglucosamine substituted (rxn10309_c), EC 2.7.8.-
   24 UDP-N-acetylglucosamine + Stearoyllipoteichoic acid (n=24), linked, unsubstituted -> 24 UDP + Stearoyllipoteichoic acid (n=24), linked, N-acetyl-D-glucosamine  (cytosol)

86. anteisoheptadecanoyl-CDPdiacylglycerol-serine O-phosphatidyltransferase (rxn10227_c), EC 2.7.8.8
   L-Serine + CDP-1,2-dianteisoheptadecanoylglycerol -> CMP + 2 H+ + Dianteisoheptadecanoylphosphatidylserine  (cytosol)

87. anteisoheptadecanoyl-phosphatidylserine decarboxylase (rxn10233_c), EC 4.1.1.65
   2 H+ + Dianteisoheptadecanoylphosphatidylserine -> CO2 + Dianteisoheptadecanoylphosphatidylethanolamine  (cytosol)

88. anteisoheptadecanoyl-Diacylglycerol kinase (rxn10254_c), EC 2.7.1.107
   ADP + 1,2-dianteisoheptadecanoyl-sn-glycerol 3-phosphate -> ATP + 1,2-Dianteisoheptadecanoyl-sn-glycerol  (cytosol)

89. anteisoheptadecanoyl-UDP-glucosyltransferase (monoglucosyl) (rxn10284_c)
   UDP-glucose + 1,2-Dianteisoheptadecanoyl-sn-glycerol -> UDP + Monoglucosyl-1,2 dianteisoheptadecanoylglycerol  (cytosol)

90. anteisoheptadecanoyl-UDP-glucosyltransferase (diglucosyl) (rxn10275_c)
   UDP-glucose + Monoglucosyl-1,2 dianteisoheptadecanoylglycerol -> UDP + Diglucosyl-1,2 dianteisoheptadecanoylglycerol  (cytosol)

91. anteisoheptadecanoyl-lipoteichoic acid synthesis (n=24), linked, unsubstituted (rxn10293_c), EC 2.7.8.12
   24 CDPglycerol + Diglucosyl-1,2 dianteisoheptadecanoylglycerol <-> 24 CMP + 24 H+ + Anteisoheptadecanoyllipoteichoic acid (n=24), linked, unsubstituted  (cytosol)
   Genes: 1587__SBML_DOT!SBML_DOT__peg_._138

92. anteisoheptadecanoyl-lipoteichoic acid synthesis (n=24), linked, glucose substituted (rxn10302_c), EC 2.4.1.52
   24 UDP-glucose + Anteisoheptadecanoyllipoteichoic acid (n=24), linked, unsubstituted <-> 24 UDP + Anteisoheptadecanoyllipoteichoic acid (n=24), linked, glucose substituted  (cytosol)
   Genes: 1587__SBML_DOT!SBML_DOT__peg_._173

93. anteisoheptadecanoyl-lipoteichoic acid synthesis (n=24), unlinked, D-alanine substituted (rxn10320_c)
   24 ATP + 24 D-Alanine + Anteisoheptadecanoyllipoteichoic acid (n=24), linked, unsubstituted -> 24 PPi + 24 AMP + 48 H+ + Anteisoheptadecanoyllipoteichoic acid (n=24), linked, D-alanine substituted  (cytosol)
   Genes: 1587__SBML_DOT!SBML_DOT__peg_._1517

94. anteisoheptadecanoyl-lipoteichoic acid synthesis (n=24), linked, N-acetylglucosamine substituted (rxn10311_c), EC 2.7.8.-
   24 UDP-N-acetylglucosamine + Anteisoheptadecanoyllipoteichoic acid (n=24), linked, unsubstituted -> 24 UDP + Anteisoheptadecanoyllipoteichoic acid (n=24), linked, N-acetyl-D-glucosamine  (cytosol)

95. 12-methyl-tetra-decanoyl-ACP:[acyl-carrier-protein] transferase (rxn05451_c), EC 2.3.1.0
   CoA + 2 H+ + 12-methyl-tetra-decanoyl-ACP <-> fa4coa + ACP  (cytosol)
   Genes: 1587__SBML_DOT!SBML_DOT__peg_._525

96. 12-methyl-tridecanoyl-ACP:[acyl-carrier-protein] transferase (rxn05455_c), EC 2.3.1.0
   CoA + 2 H+ + 12-methyl-tridecanoyl-ACP <-> fa1coa + ACP  (cytosol)
   Genes: 1587__SBML_DOT!SBML_DOT__peg_._525

97. 15-methyl-hexa-decanoyl-ACP:[acyl-carrier-protein] transferase (rxn05454_c), EC 2.3.1.0
   CoA + 2 H+ + 15-methyl-hexa-decanoyl-ACP <-> fa11coa + ACP  (cytosol)
   Genes: 1587__SBML_DOT!SBML_DOT__peg_._525

98. 14-methyl-pentadecanoyl-ACP:[acyl-carrier-protein] transferase (rxn05456_c), EC 2.3.1.0
   CoA + 2 H+ + 14-methyl-pentadecanoyl-ACP <-> fa6coa + ACP  (cytosol)
   Genes: 1587__SBML_DOT!SBML_DOT__peg_._525

99. 3-methylbutanoyl-CoA:[acyl-carrier-protein] transferase (rxn05383_c), EC 2.3.1.0
   Isovaleryl-CoA + ACP <-> CoA + H+ + isovaleryl-ACP  (cytosol)
   Genes: 1587__SBML_DOT!SBML_DOT__peg_._525

100. 3-methylbutanoyl-ACP:malonyl-[acyl-carrier-protein] C-acyltransferase (decarboxylating) (rxn05384_c), EC 2.3.1.0
   Malonyl-acyl-carrierprotein- + isovaleryl-ACP -> CO2 + ACP + 5-methyl-3-oxo-hexanoyl-ACP  (cytosol)
   Genes: 1587__SBML_DOT!SBML_DOT__peg_._523 and 1587__SBML_DOT!SBML_DOT__peg_._527

101. 5-methyl-3-oxo-hexanoyl-ACP:NADP+ oxidoreductase (rxn05385_c), EC 1.1.1.0
   NADPH + H+ + 5-methyl-3-oxo-hexanoyl-ACP -> NADP + 5-methyl-3-hydroxy-hexanoyl-ACP  (cytosol)

102. 5-methyl-3-hydroxy-hexanoyl-ACP hydro-lyase (rxn05386_c), EC 4.2.1.0
   5-methyl-3-hydroxy-hexanoyl-ACP -> H2O + 5-methyl-trans-hex-2-enoyl-ACP  (cytosol)

103. 5-methyl-trans-hex-2-enoyl-ACP:NAD+ oxidoreductase (A-specific) (rxn05439_c), EC 1.3.1.0
   NADH + H+ + 5-methyl-trans-hex-2-enoyl-ACP -> NAD + 5-methyl-hexanoyl-ACP  (cytosol)
   Genes: 1587__SBML_DOT!SBML_DOT__peg_._517

104. 5-methyl-hexanoyl-ACP:malonyl-[acyl-carrier-protein] C-acyltransferase (decarboxylating) (rxn05388_c), EC 2.3.1.0
   Malonyl-acyl-carrierprotein- + 5-methyl-hexanoyl-ACP -> CO2 + ACP + 7-methyl-3-oxo-octanoyl-ACP  (cytosol)
   Genes: 1587__SBML_DOT!SBML_DOT__peg_._523 and 1587__SBML_DOT!SBML_DOT__peg_._527

105. 7-methyl-3-oxo-octanoyl-ACP:NADP+ oxidoreductase (rxn05389_c), EC 1.1.1.0
   NADPH + H+ + 7-methyl-3-oxo-octanoyl-ACP -> NADP + 7-methyl-3-hydroxy-octanoyl-ACP  (cytosol)

106. 7-methyl-3-hydroxy-octanoyl-ACP hydro-lyase (rxn05390_c), EC 4.2.1.0
   7-methyl-3-hydroxy-octanoyl-ACP -> H2O + 7-methyl-trans-oct-2-enoyl-ACP  (cytosol)

107. 7-methyl-trans-oct-2-enoyl-ACP:NAD+ oxidoreductase (A-specific) (rxn05440_c), EC 1.3.1.0
   NADH + H+ + 7-methyl-trans-oct-2-enoyl-ACP -> NAD + 7-methyl-octanoyl-ACP  (cytosol)
   Genes: 1587__SBML_DOT!SBML_DOT__peg_._517

108. 7-methyl-octanoyl-ACP:malonyl-[acyl-carrier-protein] C-acyltransferase (decarboxylating) (rxn05392_c), EC 2.3.1.0
   Malonyl-acyl-carrierprotein- + 7-methyl-octanoyl-ACP -> CO2 + ACP + 9-methyl-3-oxo-decanoyl-ACP  (cytosol)
   Genes: 1587__SBML_DOT!SBML_DOT__peg_._523 and 1587__SBML_DOT!SBML_DOT__peg_._527

109. 9-methyl-3-oxo-decanoyl-ACP:NADP+ oxidoreductase (rxn05393_c), EC 1.1.1.0
   NADPH + H+ + 9-methyl-3-oxo-decanoyl-ACP -> NADP + 9-methyl-3-hydroxy-decanoyl-ACP  (cytosol)

110. 9-methyl-3-hydroxy-decanoyl-ACP hydro-lyase (rxn05394_c), EC 4.2.1.0
   9-methyl-3-hydroxy-decanoyl-ACP -> H2O + 9-methyl-trans-dec-2-enoyl-ACP  (cytosol)

111. 9-methyl-trans-dec-2-enoyl-ACP:NAD+ oxidoreductase (A-specific) (rxn05441_c), EC 1.3.1.0
   NADH + H+ + 9-methyl-trans-dec-2-enoyl-ACP -> NAD + 9-methyl-decanoyl-ACP  (cytosol)
   Genes: 1587__SBML_DOT!SBML_DOT__peg_._517

112. 9-methyl-decanoyl-ACP:malonyl-[acyl-carrier-protein] C-acyltransferase (decarboxylating) (rxn05396_c), EC 2.3.1.0
   Malonyl-acyl-carrierprotein- + 9-methyl-decanoyl-ACP -> CO2 + ACP + 11-methyl-3-oxo-dodecanoyl-ACP  (cytosol)
   Genes: 1587__SBML_DOT!SBML_DOT__peg_._523 and 1587__SBML_DOT!SBML_DOT__peg_._527

113. 11-methyl-3-oxo-dodecanoyl-ACP:NADP+ oxidoreductase (rxn05397_c), EC 1.1.1.0
   NADPH + H+ + 11-methyl-3-oxo-dodecanoyl-ACP -> NADP + 11-methyl-3-hydroxy-dodecanoyl-ACP  (cytosol)

114. 11-methyl-3-hydroxy-dodecanoyl-ACP hydro-lyase (rxn05398_c), EC 4.2.1.0
   11-methyl-3-hydroxy-dodecanoyl-ACP -> H2O + 11-methyl-trans-dodec-2-enoyl-ACP  (cytosol)

115. 11-methyl-trans-dodec-2-enoyl-ACP:NAD+ oxidoreductase (A-specific) (rxn05442_c), EC 1.3.1.0
   NADH + H+ + 11-methyl-trans-dodec-2-enoyl-ACP -> NAD + 11-methyl-dodecanoyl-ACP  (cytosol)
   Genes: 1587__SBML_DOT!SBML_DOT__peg_._517

116. 11-methyl-dodecanoyl-ACP:malonyl-[acyl-carrier-protein] C-acyltransferase (decarboxylating) (rxn05400_c), EC 2.3.1.0
   Malonyl-acyl-carrierprotein- + 11-methyl-dodecanoyl-ACP -> CO2 + ACP + 13-methyl-3-oxo-tetra-decanoyl-ACP  (cytosol)
   Genes: 1587__SBML_DOT!SBML_DOT__peg_._523 and 1587__SBML_DOT!SBML_DOT__peg_._527

117. 13-methyl-3-oxo-tetra-decanoyl-ACP:NADP+ oxidoreductase (rxn05401_c), EC 1.1.1.0
   NADPH + H+ + 13-methyl-3-oxo-tetra-decanoyl-ACP -> NADP + 13-methyl-3-hydroxy-tetra-decanoyl-ACP  (cytosol)

118. 13-methyl-3-hydroxy-tetra-decanoyl-ACP hydro-lyase (rxn05402_c), EC 4.2.1.0
   13-methyl-3-hydroxy-tetra-decanoyl-ACP -> H2O + 13-methyl-trans-tetra-dec-2-enoyl-ACP  (cytosol)

119. 13-methyl-trans-tetra-dec-2-enoyl-ACP:NAD+ oxidoreductase (A-specific) (rxn05443_c), EC 1.3.1.0
   NADH + H+ + 13-methyl-trans-tetra-dec-2-enoyl-ACP -> NAD + 13-methyl-tetra-decanoyl-ACP  (cytosol)
   Genes: 1587__SBML_DOT!SBML_DOT__peg_._517

120. 13-methyl-tetra-decanoyl-ACP:malonyl-[acyl-carrier-protein] C-acyltransferase (decarboxylating) (rxn05404_c), EC 2.3.1.0
   Malonyl-acyl-carrierprotein- + 13-methyl-tetra-decanoyl-ACP -> CO2 + ACP + 15-methyl-3-oxo-hexa-decanoyl-ACP  (cytosol)
   Genes: 1587__SBML_DOT!SBML_DOT__peg_._523 and 1587__SBML_DOT!SBML_DOT__peg_._527

121. 15-methyl-3-oxo-hexa-decanoyl-ACP:NADP+ oxidoreductase (rxn05405_c), EC 1.1.1.0
   NADPH + H+ + 15-methyl-3-oxo-hexa-decanoyl-ACP -> NADP + 15-methyl-3-hydroxy-hexa-decanoyl-ACP  (cytosol)

122. 15-methyl-3-hydroxy-hexa-decanoyl-ACP hydro-lyase (rxn05406_c), EC 4.2.1.0
   15-methyl-3-hydroxy-hexa-decanoyl-ACP -> H2O + 15-methyl-trans-hexa-dec-2-enoyl-ACP  (cytosol)

123. 15-methyl-trans-hexa-dec-2-enoyl-ACP:NAD+ oxidoreductase (A-specific) (rxn05444_c), EC 1.3.1.0
   NADH + H+ + 15-methyl-trans-hexa-dec-2-enoyl-ACP -> NAD + 15-methyl-hexa-decanoyl-ACP  (cytosol)
   Genes: 1587__SBML_DOT!SBML_DOT__peg_._517

124. 4-methyl-3-oxo-hexanoyl-ACP:NADP+ oxidoreductase (rxn05360_c), EC 1.1.1.0
   NADPH + H+ + 4-methyl-3-oxo-hexanoyl-ACP -> NADP + 4-methyl-3-hydroxy-hexanoyl-ACP  (cytosol)

125. 4-methyl-3-hydroxy-hexanoyl-ACP hydro-lyase (rxn05361_c), EC 4.2.1.0
   4-methyl-3-hydroxy-hexanoyl-ACP -> H2O + 4-methyl-trans-hex-2-enoyl-ACP  (cytosol)

126. 4-methyl-trans-hex-2-enoyl-ACP:NAD+ oxidoreductase (A-specific) (rxn05433_c), EC 1.3.1.0
   NADH + H+ + 4-methyl-trans-hex-2-enoyl-ACP -> NAD + 4-methyl-hexanoyl-ACP  (cytosol)
   Genes: 1587__SBML_DOT!SBML_DOT__peg_._517

127. 4-methyl-hexanoyl-ACP:malonyl-[acyl-carrier-protein] C-acyltransferase (decarboxylating) (rxn05363_c), EC 2.3.1.0
   Malonyl-acyl-carrierprotein- + 4-methyl-hexanoyl-ACP -> CO2 + ACP + 6-methyl-3-oxo-octanoyl-ACP  (cytosol)
   Genes: 1587__SBML_DOT!SBML_DOT__peg_._523 and 1587__SBML_DOT!SBML_DOT__peg_._527

128. 6-methyl-3-oxo-octanoyl-ACP:NADP+ oxidoreductase (rxn05364_c), EC 1.1.1.0
   NADPH + H+ + 6-methyl-3-oxo-octanoyl-ACP -> NADP + 6-methyl-3-hydroxy-octanoyl-ACP  (cytosol)

129. 6-methyl-3-hydroxy-octanoyl-ACP hydro-lyase (rxn05365_c), EC 4.2.1.0
   6-methyl-3-hydroxy-octanoyl-ACP -> H2O + 6-methyl-trans-oct-2-enoyl-ACP  (cytosol)

130. 6-methyl-trans-oct-2-enoyl-ACP:NAD+ oxidoreductase (A-specific) (rxn05434_c), EC 1.3.1.0
   NADH + H+ + 6-methyl-trans-oct-2-enoyl-ACP -> NAD + 6-methyl-octanoyl-ACP  (cytosol)
   Genes: 1587__SBML_DOT!SBML_DOT__peg_._517

131. 6-methyl-octanoyl-ACP:malonyl-[acyl-carrier-protein] C-acyltransferase (decarboxylating) (rxn05367_c), EC 2.3.1.0
   Malonyl-acyl-carrierprotein- + 6-methyl-octanoyl-ACP -> CO2 + ACP + 8-methyl-3-oxo-decanoyl-ACP  (cytosol)
   Genes: 1587__SBML_DOT!SBML_DOT__peg_._523 and 1587__SBML_DOT!SBML_DOT__peg_._527

132. 8-methyl-3-oxo-decanoyl-ACP:NADP+ oxidoreductase (rxn05368_c), EC 1.1.1.0
   NADPH + H+ + 8-methyl-3-oxo-decanoyl-ACP -> NADP + 8-methyl-3-hydroxy-decanoyl-ACP  (cytosol)

133. 8-methyl-3-hydroxy-decanoyl-ACP hydro-lyase (rxn05369_c), EC 4.2.1.0
   8-methyl-3-hydroxy-decanoyl-ACP -> H2O + 8-methyl-trans-dec-2-enoyl-ACP  (cytosol)

134. 8-methyl-trans-dec-2-enoyl-ACP:NAD+ oxidoreductase (A-specific) (rxn05435_c), EC 1.3.1.0
   NADH + H+ + 8-methyl-trans-dec-2-enoyl-ACP -> NAD + 8-methyl-decanoyl-ACP  (cytosol)
   Genes: 1587__SBML_DOT!SBML_DOT__peg_._517

135. 8-methyl-decanoyl-ACP:malonyl-[acyl-carrier-protein] C-acyltransferase (decarboxylating) (rxn05371_c), EC 2.3.1.0
   Malonyl-acyl-carrierprotein- + 8-methyl-decanoyl-ACP -> CO2 + ACP + 10-methyl-3-oxo-dodecanoyl-ACP  (cytosol)
   Genes: 1587__SBML_DOT!SBML_DOT__peg_._523 and 1587__SBML_DOT!SBML_DOT__peg_._527

136. 10-methyl-3-oxo-dodecanoyl-ACP:NADP+ oxidoreductase (rxn05372_c), EC 1.1.1.0
   NADPH + H+ + 10-methyl-3-oxo-dodecanoyl-ACP -> NADP + 10-methyl-3-hydroxy-dodecanoyl-ACP  (cytosol)

137. 10-methyl-3-hydroxy-dodecanoyl-ACP hydro-lyase (rxn05373_c), EC 4.2.1.0
   10-methyl-3-hydroxy-dodecanoyl-ACP -> H2O + 10-methyl-trans-dodec-2-enoyl-ACP  (cytosol)

138. 10-methyl-trans-dodec-2-enoyl-ACP:NAD+ oxidoreductase (A-specific) (rxn05436_c), EC 1.3.1.0
   NADH + H+ + 10-methyl-trans-dodec-2-enoyl-ACP -> NAD + 10-methyl-dodecanoyl-ACP  (cytosol)
   Genes: 1587__SBML_DOT!SBML_DOT__peg_._517

139. 10-methyl-dodecanoyl-ACP:malonyl-[acyl-carrier-protein] C-acyltransferase (decarboxylating) (rxn05375_c), EC 2.3.1.0
   Malonyl-acyl-carrierprotein- + 10-methyl-dodecanoyl-ACP -> CO2 + ACP + 12-methyl-3-oxo-tetra-decanoyl-ACP  (cytosol)
   Genes: 1587__SBML_DOT!SBML_DOT__peg_._523 and 1587__SBML_DOT!SBML_DOT__peg_._527